Fatty acid activation (endoplasmic reticular) in Homo sapiens
Subsystem of blankName (saracardoso/Metabolic_Models), a genome-scale metabolic model of Homo sapiens. It holds 55 reactions and 11 genes.

- AMP + lauroyl-CoA + PPi => ATP + CoA + lauric acid in the endoplasmic reticulum. MAR02942 (EC 6.2.1.3), encoded by ACSL4 or ACSBG1 or ACSL3 or ACSBG2 or SLC27A2 or ACSL1 or ACSL6 or ACSL5 or MEIKIN. Closed in the default model.
- AMP + PPi + tridecanoyl-CoA => ATP + CoA + tridecylic acid in the endoplasmic reticulum. MAR02943 (EC 6.2.1.3), encoded by ACSL4 or ACSBG1 or ACSL3 or ACSBG2 or SLC27A2 or ACSL1 or ACSL6 or ACSL5 or MEIKIN. Closed in the default model.
- AMP + myristoyl-CoA + PPi => ATP + CoA + myristic acid in the endoplasmic reticulum. MAR02944 (EC 6.2.1.3), encoded by ACSL4 or ACSBG1 or ACSL3 or ACSBG2 or SLC27A2 or ACSL1 or ACSL6 or ACSL5 or MEIKIN. Closed in the default model.
- 5-tetradecenoyl-CoA + AMP + PPi => ATP + CoA + physeteric acid in the endoplasmic reticulum. MAR02945 (EC 6.2.1.3), encoded by ACSL4 or ACSBG1 or ACSL3 or ACSBG2 or SLC27A2 or ACSL1 or ACSL6 or ACSL5 or MEIKIN. Closed in the default model.
- (9E)-tetradecenoic acid + ATP + CoA => (9E)-tetradecenoyl-CoA + AMP + PPi in the endoplasmic reticulum. MAR02946 (EC 6.2.1.3), encoded by ACSL4 or ACSBG1 or ACSL3 or ACSBG2 or SLC27A2 or ACSL1 or ACSL6 or ACSL5 or MEIKIN. Closed in the default model.
- (7Z)-tetradecenoic acid + ATP + CoA => (7Z)-tetradecenoyl-CoA + AMP + PPi in the endoplasmic reticulum. MAR02947 (EC 6.2.1.3), encoded by ACSL4 or ACSBG1 or ACSL3 or ACSBG2 or SLC27A2 or ACSL1 or ACSL6 or ACSL5 or MEIKIN. Closed in the default model.
- AMP + pentadecanoyl-CoA + PPi => ATP + CoA + pentadecylic acid in the endoplasmic reticulum. MAR02948 (EC 6.2.1.3), encoded by ACSL4 or ACSBG1 or ACSL3 or ACSBG2 or SLC27A2 or ACSL1 or ACSL6 or ACSL5 or MEIKIN. Closed in the default model.
- AMP + palmitoyl-CoA + PPi <=> ATP + CoA + palmitate in the endoplasmic reticulum. MAR02949 (EC 6.2.1.3), encoded by ACSL4 or ACSBG1 or ACSL3 or ACSBG2 or SLC27A2 or ACSL1 or ACSL6 or ACSL5 or MEIKIN. PMID 8584017, 10548543, 17379924, 17681178, 10548543. KEGG R01280; MetaNetX MNXR99153.
- 7-hexadecenoyl-CoA + AMP + PPi => 7-palmitoleic acid + ATP + CoA in the endoplasmic reticulum. MAR02951 (EC 6.2.1.3), encoded by ACSL4 or ACSBG1 or ACSL3 or ACSBG2 or SLC27A2 or ACSL1 or ACSL6 or ACSL5 or MEIKIN. Closed in the default model.
- AMP + palmitoleoyl-CoA + PPi <=> ATP + CoA + palmitolate in the endoplasmic reticulum. MAR02952 (EC 6.2.1.3), encoded by ACSL4 or ACSBG1 or ACSL3 or ACSBG2 or SLC27A2 or ACSL1 or ACSL6 or ACSL5 or MEIKIN. PMID 8584017, 9784915, 10479480. MetaNetX MNXR99156.
- AMP + heptadecanoyl-CoA + PPi => ATP + CoA + margaric acid in the endoplasmic reticulum. MAR02954 (EC 6.2.1.3), encoded by ACSL4 or ACSBG1 or ACSL3 or ACSBG2 or SLC27A2 or ACSL1 or ACSL6 or ACSL5 or MEIKIN. Closed in the default model.
- (10Z)-heptadecenoic acid + ATP + CoA => (10Z)-heptadecenoyl-CoA + AMP + PPi in the endoplasmic reticulum. MAR02955 (EC 6.2.1.3), encoded by ACSL4 or ACSBG1 or ACSL3 or ACSBG2 or SLC27A2 or ACSL1 or ACSL6 or ACSL5 or MEIKIN. Closed in the default model.
- 9-heptadecenoyl-CoA + AMP + PPi => 9-heptadecylenic acid + ATP + CoA in the endoplasmic reticulum. MAR02956 (EC 6.2.1.3), encoded by ACSL4 or ACSBG1 or ACSL3 or ACSBG2 or SLC27A2 or ACSL1 or ACSL6 or ACSL5 or MEIKIN. Closed in the default model.
- AMP + PPi + stearoyl-CoA => ATP + CoA + stearate in the endoplasmic reticulum. MAR02957 (EC 6.2.1.3), encoded by ACSL4 or ACSBG1 or ACOT2 or ACSL3 or ACSBG2 or SLC27A2 or ACSL1 or ACSL6 or ACOT4 or ACSL5 or MEIKIN. PMID 8584017. Closed in the default model.
- ATP + CoA + oleate => AMP + oleoyl-CoA + PPi in the endoplasmic reticulum. MAR02959 (EC 6.2.1.3), encoded by ACSL4 or ACSBG1 or ACSL3 or ACSBG2 or SLC27A2 or ACSL1 or ACSL6 or ACSL5 or MEIKIN. PMID 8584017. MetaNetX MNXR99168.
- (9E)-octadecenoyl-CoA + AMP + PPi => ATP + CoA + elaidate in the endoplasmic reticulum. MAR02961 (EC 6.2.1.3), encoded by ACSL4 or ACSBG1 or ACSL3 or ACSBG2 or SLC27A2 or ACSL1 or ACSL6 or ACSL5 or MEIKIN. Closed in the default model.
- (13Z)-octadecenoic acid + ATP + CoA => (13Z)-octadecenoyl-CoA + AMP + PPi in the endoplasmic reticulum. MAR02962 (EC 6.2.1.3), encoded by ACSL4 or ACSBG1 or ACSL3 or ACSBG2 or SLC27A2 or ACSL1 or ACSL6 or ACSL5 or MEIKIN. Closed in the default model.
- AMP + cis-vaccenoyl-CoA + PPi => ATP + cis-vaccenic acid + CoA in the endoplasmic reticulum. MAR02963 (EC 6.2.1.3), encoded by ACSL4 or ACSBG1 or ACSL3 or ACSBG2 or SLC27A2 or ACSL1 or ACSL6 or ACSL5 or MEIKIN. Closed in the default model.
- (6Z,9Z)-octadecadienoic acid + ATP + CoA => (6Z,9Z)-octadecadienoyl-CoA + AMP + PPi in the endoplasmic reticulum. MAR02964 (EC 6.2.1.3), encoded by ACSL4 or ACSBG1 or ACSL3 or ACSBG2 or SLC27A2 or ACSL1 or ACSL6 or ACSL5 or MEIKIN. Closed in the default model.
- AMP + nonadecanoyl-CoA + PPi => ATP + CoA + nonadecylic acid in the endoplasmic reticulum. MAR02965 (EC 6.2.1.3), encoded by ACSL4 or ACSBG1 or ACSL3 or ACSBG2 or SLC27A2 or ACSL1 or ACSL6 or ACSL5 or MEIKIN. Closed in the default model.
- AMP + eicosanoyl-CoA + PPi => ATP + CoA + eicosanoate in the endoplasmic reticulum. MAR02966 (EC 6.2.1.3), encoded by ACSL4 or ACSBG1 or ACSL3 or ACSBG2 or SLC27A2 or ACSL1 or ACSL6 or ACSL5 or MEIKIN. Rhea 46211, 46208. Closed in the default model.
- (11Z)-eicosenoyl-CoA + AMP + PPi => ATP + cis-gondoic acid + CoA in the endoplasmic reticulum. MAR02967 (EC 6.2.1.3), encoded by ACSL4 or ACSBG1 or ACSL3 or ACSBG2 or SLC27A2 or ACSL1 or ACSL6 or ACSL5 or MEIKIN. Closed in the default model.
- (13Z)-eicosenoic acid + ATP + CoA => (13Z)-eicosenoyl-CoA + AMP + PPi in the endoplasmic reticulum. MAR02968 (EC 6.2.1.3), encoded by ACSL4 or ACSBG1 or ACSL3 or ACSBG2 or SLC27A2 or ACSL1 or ACSL6 or ACSL5 or MEIKIN. Closed in the default model.
- 9-eicosenoic acid + ATP + CoA => 9-eicosenoyl-CoA + AMP + PPi in the endoplasmic reticulum. MAR02969 (EC 6.2.1.3), encoded by ACSL4 or ACSBG1 or ACSL3 or ACSBG2 or SLC27A2 or ACSL1 or ACSL6 or ACSL5 or MEIKIN. Closed in the default model.
- (8Z,11Z)-eicosadienoyl-CoA + AMP + PPi => 8,11-eicosadienoic acid + ATP + CoA in the endoplasmic reticulum. MAR02970 (EC 6.2.1.3), encoded by ACSL4 or ACSBG1 or ACSL3 or ACSBG2 or SLC27A2 or ACSL1 or ACSL6 or ACSL5 or MEIKIN. Closed in the default model.
- (5Z,8Z,11Z)-eicosatrienoyl-CoA + AMP + PPi => ATP + CoA + mead acid in the endoplasmic reticulum. MAR02971 (EC 6.2.1.3), encoded by ACSL4 or ACSBG1 or ACSL3 or ACSBG2 or SLC27A2 or ACSL1 or ACSL6 or ACSL5 or MEIKIN. Closed in the default model.
- AMP + heneicosanoyl-CoA + PPi => ATP + CoA + henicosanoic acid in the endoplasmic reticulum. MAR02972 (EC 6.2.1.3), encoded by ACSL4 or ACSBG1 or ACSL3 or ACSBG2 or SLC27A2 or ACSL1 or ACSL6 or ACSL5 or MEIKIN. Closed in the default model.
- AMP + docosanoyl-CoA + PPi <=> ATP + behenic acid + CoA in the endoplasmic reticulum. MAR02973 (EC 6.2.1.3), encoded by ACSL4 or ACSBG1 or ACSL3 or ACSBG2 or SLC27A2 or ACSL1 or ACSL6 or ACSL5 or MEIKIN.
- (13Z)-docosenoyl-CoA + AMP + PPi => ATP + cis-erucic acid + CoA in the endoplasmic reticulum. MAR02974 (EC 6.2.1.3), encoded by ACSL4 or ACSBG1 or ACSL3 or ACSBG2 or SLC27A2 or ACSL1 or ACSL6 or ACSL5 or MEIKIN. Closed in the default model.
- (11Z)-docosenoyl-CoA + AMP + PPi => ATP + cis-cetoleic acid + CoA in the endoplasmic reticulum. MAR02975 (EC 6.2.1.3), encoded by ACSL4 or ACSBG1 or ACSL3 or ACSBG2 or SLC27A2 or ACSL1 or ACSL6 or ACSL5 or MEIKIN. Closed in the default model.
- AMP + PPi + tricosanoyl-CoA => ATP + CoA + tricosanoic acid in the endoplasmic reticulum. MAR02976 (EC 6.2.1.3), encoded by ACSL4 or ACSBG1 or ACSL3 or ACSBG2 or SLC27A2 or ACSL1 or ACSL6 or ACSL5 or MEIKIN. Closed in the default model.
- AMP + PPi + tetracosanoyl-CoA => ATP + CoA + lignocerate in the endoplasmic reticulum. MAR02977 (EC 6.2.1.3), encoded by ACSL4 or ACSBG1 or ACSL3 or ACSBG2 or SLC27A2 or ACSL1 or ACSL6 or ACSL5 or MEIKIN. Closed in the default model.
- (15Z)-tetracosenoyl-CoA + AMP + PPi => ATP + CoA + nervonic acid in the endoplasmic reticulum. MAR02978 (EC 6.2.1.3), encoded by ACSL4 or ACSBG1 or ACSL3 or ACSBG2 or SLC27A2 or ACSL1 or ACSL6 or ACSL5 or MEIKIN. Closed in the default model.
- AMP + hexacosanoyl-CoA + PPi => ATP + cerotic acid + CoA in the endoplasmic reticulum. MAR02979 (EC 6.2.1.3), encoded by ACSL4 or ACSBG1 or ACSL3 or ACSBG2 or SLC27A2 or ACSL1 or ACSL6 or ACSL5 or MEIKIN. Closed in the default model.
- AMP + hexacosenoyl-CoA + PPi => ATP + CoA + ximenic acid in the endoplasmic reticulum. MAR02980 (EC 6.2.1.3), encoded by ACSL4 or ACSBG1 or ACSL3 or ACSBG2 or SLC27A2 or ACSL1 or ACSL6 or ACSL5 or MEIKIN. Closed in the default model.
- AMP + linolenoyl-CoA + PPi <=> ATP + CoA + linolenate in the endoplasmic reticulum. MAR02981 (EC 6.2.1.3), encoded by ACSL4 or ACSBG1 or ACSL3 or ACSBG2 or SLC27A2 or ACSL1 or ACSL6 or ACSL5 or MEIKIN.
- (6Z,9Z,12Z,15Z)-octadecatetraenoyl-CoA + AMP + PPi <=> ATP + CoA + stearidonic acid in the endoplasmic reticulum. MAR02982 (EC 6.2.1.3), encoded by ACSL4 or ACSBG1 or ACSL3 or ACSBG2 or SLC27A2 or ACSL1 or ACSL6 or ACSL5 or MEIKIN.
- (8Z,11Z,14Z,17Z)-eicosatetraenoyl-CoA + AMP + PPi => ATP + CoA + omega-3-arachidonic acid in the endoplasmic reticulum. MAR02983 (EC 6.2.1.3), encoded by ACSL4 or ACSBG1 or ACSL3 or ACSBG2 or SLC27A2 or ACSL1 or ACSL6 or ACSL5 or MEIKIN. Closed in the default model.
- (5Z,8Z,11Z,14Z,17Z)-eicosapentaenoyl-CoA + AMP + PPi => ATP + CoA + EPA in the endoplasmic reticulum. MAR02984 (EC 6.2.1.3), encoded by ACSL4 or ACSBG1 or ACSL3 or ACSBG2 or SLC27A2 or ACSL1 or ACSL6 or ACSL5 or MEIKIN. PMID 10479480, 9784915, 10479480, 9784915. Closed in the default model.
- (7Z,10Z,13Z,16Z,19Z)-docosapentaenoyl-CoA + AMP + PPi => ATP + CoA + DPA in the endoplasmic reticulum. MAR02985 (EC 6.2.1.3), encoded by ACSL4 or ACSBG1 or ACSL3 or ACSBG2 or SLC27A2 or ACSL1 or ACSL6 or ACSL5 or MEIKIN. Closed in the default model.
- (9Z,12Z,15Z,18Z,21Z)-TPA + ATP + CoA => (9Z,12Z,15Z,18Z,21Z)-tetracosapentaenoyl-CoA + AMP + PPi in the endoplasmic reticulum. MAR02986 (EC 6.2.1.3), encoded by ACSL4 or ACSBG1 or ACSL3 or ACSBG2 or SLC27A2 or ACSL1 or ACSL6 or ACSL5 or MEIKIN. Closed in the default model.
- (6Z,9Z,12Z,15Z,18Z,21Z)-THA + ATP + CoA => (6Z,9Z,12Z,15Z,18Z,21Z)-tetracosahexaenoyl-CoA + AMP + PPi in the endoplasmic reticulum. MAR02987 (EC 6.2.1.3), encoded by ACSL4 or ACSBG1 or ACSL3 or ACSBG2 or SLC27A2 or ACSL1 or ACSL6 or ACSL5 or MEIKIN. PMID 9784915, 9784915. Closed in the default model.
- (4Z,7Z,10Z,13Z,16Z,19Z)-docosahexaenoyl-CoA + AMP + PPi => ATP + CoA + DHA in the endoplasmic reticulum. MAR02988 (EC 6.2.1.3), encoded by ACSL4 or ACSBG1 or ACSL3 or ACSBG2 or SLC27A2 or ACSL1 or ACSL6 or ACSL5 or MEIKIN. Closed in the default model.
- (11Z,14Z,17Z)-eicosatrienoic acid + ATP + CoA => (11Z,14Z,17Z)-eicosatrienoyl-CoA + AMP + PPi in the endoplasmic reticulum. MAR02989 (EC 6.2.1.3), encoded by ACSL4 or ACSBG1 or ACSL3 or ACSBG2 or SLC27A2 or ACSL1 or ACSL6 or ACSL5 or MEIKIN. Closed in the default model.
- 13,16,19-docosatrienoic acid + ATP + CoA => 13,16,19-docosatrienoyl-CoA + AMP + PPi in the endoplasmic reticulum. MAR02990 (EC 6.2.1.3), encoded by ACSL4 or ACSBG1 or ACSL3 or ACSBG2 or SLC27A2 or ACSL1 or ACSL6 or ACSL5 or MEIKIN. Closed in the default model.
- AMP + linoleoyl-CoA + PPi <=> ATP + CoA + linoleate in the endoplasmic reticulum. MAR02991 (EC 6.2.1.3), encoded by ACSL4 or ACSBG1 or ACSL3 or ACSBG2 or SLC27A2 or ACSL1 or ACSL6 or ACSL5 or MEIKIN. PMID 8584017.
- AMP + gamma-linolenoyl-CoA + PPi <=> ATP + CoA + gamma-linolenate in the endoplasmic reticulum. MAR02992 (EC 6.2.1.3), encoded by ACSL4 or ACSBG1 or ACSL3 or ACSBG2 or SLC27A2 or ACSL1 or ACSL6 or ACSL5 or MEIKIN. PMID 8584017. MetaNetX MNXR99177.
- AMP + dihomo-gamma-linolenoyl-CoA + PPi <=> ATP + CoA + dihomo-gamma-linolenate in the endoplasmic reticulum. MAR02994 (EC 6.2.1.3), encoded by ACSL4 or ACSBG1 or ACSL3 or ACSBG2 or SLC27A2 or ACSL1 or ACSL6 or ACSL5 or MEIKIN.
- AMP + arachidonyl-CoA + PPi <=> arachidonate + ATP + CoA in the endoplasmic reticulum. MAR02996 (EC 6.2.1.3), encoded by ACSL4 or ACSBG1 or ACSL3 or ACSBG2 or SLC27A2 or ACSL1 or ACSL6 or ACSL5 or MEIKIN. PMID 8584017, 12525535, 11889465. KEGG R01598.
- (7Z,10Z,13Z,16Z)-docosatetraenoyl-CoA + AMP + PPi => adrenic acid + ATP + CoA in the endoplasmic reticulum. MAR02998 (EC 6.2.1.3), encoded by ACSL4 or ACSBG1 or ACSL3 or ACSBG2 or SLC27A2 or ACSL1 or ACSL6 or ACSL5 or MEIKIN. Closed in the default model.
- (9Z,12Z,15Z,18Z)-TTA + ATP + CoA => (9Z,12Z,15Z,18Z)-tetracosatetraenoyl-CoA + AMP + PPi in the endoplasmic reticulum. MAR02999 (EC 6.2.1.3), encoded by ACSL4 or ACSBG1 or ACSL3 or ACSBG2 or SLC27A2 or ACSL1 or ACSL6 or ACSL5 or MEIKIN. Closed in the default model.
- (6Z,9Z,12Z,15Z,18Z)-TPA + ATP + CoA => (6Z,9Z,12Z,15Z,18Z)-tetracosapentaenoyl-CoA + AMP + PPi in the endoplasmic reticulum. MAR03000 (EC 6.2.1.3), encoded by ACSL4 or ACSBG1 or ACSL3 or ACSBG2 or SLC27A2 or ACSL1 or ACSL6 or ACSL5 or MEIKIN. PMID 10479480, 9784915, 10479480, 9784915. Closed in the default model.
- (4Z,7Z,10Z,13Z,16Z)-DPA + ATP + CoA => (4Z,7Z,10Z,13Z,16Z)-docosapentaenoyl-CoA + AMP + PPi in the endoplasmic reticulum. MAR03001 (EC 6.2.1.3), encoded by ACSL4 or ACSBG1 or ACSL3 or ACSBG2 or SLC27A2 or ACSL1 or ACSL6 or ACSL5 or MEIKIN. Closed in the default model.
- (11Z,14Z)-eicosadienoic acid + ATP + CoA => (11Z,14Z)-eicosadienoyl-CoA + AMP + PPi in the endoplasmic reticulum. MAR03002 (EC 6.2.1.3), encoded by ACSL4 or ACSBG1 or ACSL3 or ACSBG2 or SLC27A2 or ACSL1 or ACSL6 or ACSL5 or MEIKIN. Closed in the default model.
- (13Z,16Z)-docosadienoic acid + ATP + CoA => (13Z,16Z)-docosadienoyl-CoA + AMP + PPi in the endoplasmic reticulum. MAR03003 (EC 6.2.1.3), encoded by ACSL4 or ACSBG1 or ACSL3 or ACSBG2 or SLC27A2 or ACSL1 or ACSL6 or ACSL5 or MEIKIN. Closed in the default model.